Valine, leucine and isoleucine degradation in Bacteroidales bacterium
Subsystem of Bacteroidales_Bacterium_REF_RAST.mdl (vicru93/Community-scale-metabolic-modelling-in-AD), a genome-scale metabolic model of Bacteroidales bacterium. It holds 5 reactions and 8 genes.
The model file names no subsystems; reactions are grouped by the subsystem or pathway that their identifiers have in BiGG, VMH, KEGG or MetaCyc, so a group may be only a fragment of its pathway.

- 2-Oxoglutarate + L-Isoleucine <=> L-Glutamate + 3MOP in the cytosol. L-Isoleucine:2-oxoglutarate aminotransferase (EC 2.6.1.42), encoded by Bacteroidales_Bacterium_REF_RAST.CDS.1583_mRNA and Bacteroidales_Bacterium_REF_RAST.CDS.1583. Rhea 24804; KEGG R02199; MetaNetX MNXR96228.
- 2-Oxoglutarate + L-Valine <=> L-Glutamate + 3-Methyl-2-oxobutanoate in the cytosol. L-Valine:2-oxoglutarate aminotransferase (EC 2.6.1.6, 2.6.1.42), encoded by Bacteroidales_Bacterium_REF_RAST.CDS.1583_mRNA and Bacteroidales_Bacterium_REF_RAST.CDS.1583. Rhea 24816; KEGG R01214; MetaNetX MNXR96230.
- 2-Oxoglutarate + L-Leucine <=> L-Glutamate + 4MOP in the cytosol. L-Leucine:2-oxoglutarate aminotransferase (EC 2.6.1.67, 2.6.1.6, 2.6.1.42), encoded by Bacteroidales_Bacterium_REF_RAST.CDS.1583_mRNA and Bacteroidales_Bacterium_REF_RAST.CDS.1583. Rhea 18324; KEGG R01090; MetaNetX MNXR96229.
- Succinyl-CoA => L-methylmalonyl-CoA in the cytosol. (R)-Methylmalonyl-CoA CoA-carbonylmutase (EC 5.4.99.2), encoded by Bacteroidales_Bacterium_REF_RAST.CDS.683_mRNA and Bacteroidales_Bacterium_REF_RAST.CDS.1525 and Bacteroidales_Bacterium_REF_RAST.CDS.683 and Bacteroidales_Bacterium_REF_RAST.CDS.1525_mRNA. Rhea 22891; KEGG R00833; MetaNetX MNXR101661.
- L-methylmalonyl-CoA <=> D-methylmalonyl-CoA in the cytosol. Methylmalonyl-CoA epimerase (EC 5.1.99.1), encoded by Bacteroidales_Bacterium_REF_RAST.CDS.1238 and Bacteroidales_Bacterium_REF_RAST.CDS.1238_mRNA. KEGG R02765; MetaNetX MNXR101657.

Genes: Bacteroidales_Bacterium_REF_RAST.CDS.1583_mRNA, Bacteroidales_Bacterium_REF_RAST.CDS.1583, Bacteroidales_Bacterium_REF_RAST.CDS.1238, Bacteroidales_Bacterium_REF_RAST.CDS.1238_mRNA, Bacteroidales_Bacterium_REF_RAST.CDS.683_mRNA, Bacteroidales_Bacterium_REF_RAST.CDS.1525, Bacteroidales_Bacterium_REF_RAST.CDS.683, Bacteroidales_Bacterium_REF_RAST.CDS.1525_mRNA